Ubiquinone and other terpenoid-quinone biosynthesis in an organism or community that the file does not name
Subsystem of bin_45 (msysbio/microbetag), a genome-scale metabolic model of an organism or community that the file does not name. It holds 9 reactions.
The model file names no subsystems; reactions are grouped by the subsystem or pathway that their identifiers have in BiGG, VMH, KEGG or MetaCyc, so a group may be only a fragment of its pathway.

reaction | equation | compartment | EC | gene rule | PMID
all-trans-octaprenyl-diphosphate:4-hydroxybenzoate 3-octaprenyltransferase | 4-Hydroxybenzoate + Farnesylfarnesylgeraniol => 3-Octaprenyl-4-hydroxybenzoate + PPi + H+ | cytosol | 2.5.1.-, 2.5.1.39 | - | -
Chorismate hydroxymutase | Chorismate => Isochorismate | cytosol | 5.4.4.2, 5.4.99.6 | - | -
2-succinyl-5-enolpyruvyl-6-hydroxy-3-cyclohexene-1-carboxylate synthase | Isochorismate + 2-Oxoglutarate + H+ => CO2 + 2-Succinyl-5-enolpyruvyl-6-hydroxy-3-cyclohexene-1-carboxylate | cytosol | 2.2.1.9 | - | -
2-succinyl-6-hydroxy-2,4-cyclohexadiene-1-carboxylate synthase | 2-Succinyl-5-enolpyruvyl-6-hydroxy-3-cyclohexene-1-carboxylate => SHCHC + Pyruvate | cytosol | 4.2.99.20 | - | -
(1R,6R)-6-hydroxy-2-succinylcyclohexa-2,4-diene-1-carboxylate hydrolyase (2-succinylbenzoate-forming) | SHCHC => H2O + Succinylbenzoate | cytosol | 4.2.1.113 | - | -
O-Succinylbenzoate:CoA ligase (AMP-forming) | Succinylbenzoate + ATP + CoA => PPi + AMP + H+ + Succinylbenzoyl-CoA | cytosol | 6.2.1.26 | - | -
rxn03396 | 2-Octaprenyl-6-methoxyphenol + NADPH + O2 => H2O + NADP + H+ + 2-Octaprenyl-6-methoxy-1,4-benzoquinone | cytosol | 1.14.13.- | - | -
rxn03397_c0 | 2-Octaprenyl-6-methoxy-1,4-benzoquinone + S-Adenosyl-L-methionine => S-Adenosyl-homocysteine + 2-Octaprenyl-3-methyl-6-methoxy-1,4-benzoquinone + H+ | cytosol | 2.1.1.201 | - | -
2-Octaprenyl-3-methyl-6-methoxy-1,4-benzoquinone ,NADPH2:oxygen oxidoreductase | NADPH + O2 + H+ + 2-Octaprenyl-3-methyl-6-methoxy-1,4-benzoquinone => 2-Octaprenyl-3-methyl-5-hydroxy-6-methoxy-1,4-benzoquinone + H2O + NADP | cytosol | 1.14.13.- | - | -